One subsystem of 1080 (emmaatlls/git_repository_emma), a genome-scale metabolic model of an organism or community that the file does not name: 130 reactions and 184 genes.
The model file names no subsystems; reactions are grouped by the subsystem or pathway that their identifiers have in BiGG, VMH, KEGG or MetaCyc, so a group may be only a fragment of its pathway.

1. 3  AMP transport inout via proton symport
   3 AMP [extracellular space] + H+ [extracellular space] -> 3 AMP [cytosol] + H+ [cytosol]
   MetaNetX MNXR94856

2. 3  CMP transport in via proton symport
   3 CMP [extracellular space] + H+ [extracellular space] -> 3 CMP [cytosol] + H+ [cytosol]
   MetaNetX MNXR94860

3. 3  UMP transport in via proton symport
   3 UMP [extracellular space] + H+ [extracellular space] -> 3 UMP [cytosol] + H+ [cytosol]
   MetaNetX MNXR94982

4. N-Acetyl-D-glucosamine transport via PEP:Pyr PTS
   N-Acetyl-D-glucosamine [extracellular space] + Phosphoenolpyruvate [cytosol] -> N-Acetyl-D-glucosamine 6-phosphate [cytosol] + Pyruvate [cytosol]
   Genes: NOCFIE_02230 or (NOCFIE_01420 and NOCFIE_02230)
   MetaNetX MNXR95253

5. Galactose transport via PTS
   D-Galactose [extracellular space] + Phosphoenolpyruvate [cytosol] <-> D-Galactose 6-phosphate [cytosol] + Pyruvate [cytosol]
   Genes: NOCFIE_02230

6. L-alanine transport via ABC system
   L-Alanine [extracellular space] + ATP [cytosol] + H2O [cytosol] -> ADP [cytosol] + L-Alanine [cytosol] + H+ [cytosol] + Phosphate [cytosol]
   Genes: NOCFIE_02916 or (NOCFIE_01340 and NOCFIE_01343 and NOCFIE_04168 and NOCFIE_04169 and NOCFIE_04171)
   MetaNetX MNXR95703

7. Arbutin transport via PEPPyr PTS
   Arbutin [extracellular space] + Phosphoenolpyruvate [cytosol] -> Arbutin 6-phosphate [cytosol] + Pyruvate [cytosol]
   Genes: NOCFIE_02230 or (NOCFIE_01420 and NOCFIE_02230)
   Rhea 34943, 34944; MetaNetX MNXR95932

8. L-arabinose transport via ABC system, EC 3.6.3.17
   L-Arabinose [extracellular space] + ATP [cytosol] + H2O [cytosol] -> ADP [cytosol] + L-Arabinose [cytosol] + H+ [cytosol] + Phosphate [cytosol]
   Genes: NOCFIE_03208 or (NOCFIE_00728 and NOCFIE_02323 and NOCFIE_02587)
   MetaNetX MNXR95935

9. L-arabinose transport via proton symport
   L-Arabinose [extracellular space] + H+ [extracellular space] -> L-Arabinose [cytosol] + H+ [cytosol]
   Genes: NOCFIE_04210
   MetaNetX MNXR95936

10. L-aspartate transport via ABC system, EC 3.6.3.21
   L-Aspartate [extracellular space] + ATP [cytosol] + H2O [cytosol] -> ADP [cytosol] + L-Aspartate [cytosol] + H+ [cytosol] + Phosphate [cytosol]
   Genes: NOCFIE_02916 or (NOCFIE_01701 and NOCFIE_03129)
   Rhea 29039, 29040; MetaNetX MNXR96103

11. Butanesulfonate transport via ABC system
   ATP [cytosol] + Butanesulfonate [extracellular space] + H2O [cytosol] -> ADP [cytosol] + Butanesulfonate [cytosol] + H+ [cytosol] + Phosphate [cytosol]
   Genes: NOCFIE_00718 and NOCFIE_01624 and NOCFIE_02579
   MetaNetX MNXR96350

12. Cellobiose transport via ATP transporter
   ATP [cytosol] + Cellobiose [extracellular space] + H2O [cytosol] -> ADP [cytosol] + Cellobiose [cytosol] + H+ [cytosol] + Phosphate [cytosol]
   Genes: (NOCFIE_00676 and NOCFIE_00700 and NOCFIE_02641) or (NOCFIE_00677 and NOCFIE_02640 and NOCFIE_02642)
   MetaNetX MNXR96587

13. Choline transport via ABC system
   ATP [cytosol] + Choline [extracellular space] + H2O [cytosol] -> ADP [cytosol] + Choline [cytosol] + H+ [cytosol] + Phosphate [cytosol]
   Genes: NOCFIE_02827 or NOCFIE_03560
   Rhea 38715, 38716; MetaNetX MNXR96691

14. Choline sulfate transport in via ABC system
   ATP [cytosol] + Choline sulfate [extracellular space] + H2O [cytosol] -> ADP [cytosol] + Choline sulfate [cytosol] + H+ [cytosol] + Phosphate [cytosol]
   Genes: NOCFIE_03560
   MetaNetX MNXR96706

15. L-cysteine transport via ABC system, EC 3.6.3.21
   ATP [cytosol] + L-Cysteine [extracellular space] + H2O [cytosol] -> ADP [cytosol] + L-Cysteine [cytosol] + H+ [cytosol] + Phosphate [cytosol]
   Genes: NOCFIE_02916 or (NOCFIE_04690 and NOCFIE_04691 and NOCFIE_04692)
   Rhea 29783, 29784; MetaNetX MNXR97025

16. Copper export via ATPase, EC 3.6.3.4
   ATP [cytosol] + Copper [cytosol] + H2O [cytosol] -> ADP [cytosol] + Copper [extracellular space] + H+ [cytosol] + Phosphate [cytosol]
   Genes: NOCFIE_01547
   Rhea 10376, 10377; MetaNetX MNXR96950

17. Dextrin transport in via proton symport
   Dextrin [extracellular space] + H+ [extracellular space] -> Dextrin [cytosol] + H+ [cytosol]
   MetaNetX MNXR97260

18. Dipeptide transport via ABC system  ala asp
   Ala L asp L [extracellular space] + ATP [cytosol] + H2O [cytosol] -> ADP [cytosol] + Ala L asp L [cytosol] + H+ [cytosol] + Phosphate [cytosol]
   Genes: NOCFIE_02310 and NOCFIE_02311 and NOCFIE_02312 and NOCFIE_02314
   Rhea 37263, 37264; MetaNetX MNXR97467

19. Dipeptide transport via ABC system  gly glu
   ATP [cytosol] + Gly glu L [extracellular space] + H2O [cytosol] -> ADP [cytosol] + Gly glu L [cytosol] + H+ [cytosol] + Phosphate [cytosol]
   Genes: NOCFIE_02310 and NOCFIE_02311 and NOCFIE_02312 and NOCFIE_02314
   MetaNetX MNXR97468

20. Dipeptide transport via ABC system  met ala
   ATP [cytosol] + H2O [cytosol] + Met L ala L C8H16N2O3S [extracellular space] -> ADP [cytosol] + H+ [cytosol] + Met L ala L C8H16N2O3S [cytosol] + Phosphate [cytosol]
   Genes: NOCFIE_02310 and NOCFIE_02311 and NOCFIE_02312 and NOCFIE_02314
   MetaNetX MNXR97470

21. Dipeptide transport via ABC system  gly asp
   ATP [cytosol] + Gly asp L [extracellular space] + H2O [cytosol] -> ADP [cytosol] + Gly asp L [cytosol] + H+ [cytosol] + Phosphate [cytosol]
   Genes: NOCFIE_02310 and NOCFIE_02311 and NOCFIE_02312 and NOCFIE_02314
   MetaNetX MNXR142734

22. Dipeptide transport via ABC system  gly pro L
   ATP [cytosol] + Gly pro L C7H12N2O3 [extracellular space] + H2O [cytosol] -> ADP [cytosol] + Gly pro L C7H12N2O3 [cytosol] + H+ [cytosol] + Phosphate [cytosol]
   Genes: NOCFIE_02310 and NOCFIE_02311 and NOCFIE_02312 and NOCFIE_02314
   MetaNetX MNXR97472

23. Dipeptide transport via ABC system  cgly
   ATP [cytosol] + Cys Gly [extracellular space] + H2O [cytosol] -> ADP [cytosol] + Cys Gly [cytosol] + H+ [cytosol] + Phosphate [cytosol]
   Genes: NOCFIE_02310 and NOCFIE_02311 and NOCFIE_02312 and NOCFIE_02314
   MetaNetX MNXR96656

24. Dipeptide transport via ABC system  ala glu
   Ala L glu L [extracellular space] + ATP [cytosol] + H2O [cytosol] -> ADP [cytosol] + Ala L glu L [cytosol] + H+ [cytosol] + Phosphate [cytosol]
   Genes: NOCFIE_02310 and NOCFIE_02311 and NOCFIE_02312 and NOCFIE_02314
   MetaNetX MNXR97474

25. Dipeptide transport via ABC system  gly asn
   ATP [cytosol] + Gly asn L [extracellular space] + H2O [cytosol] -> ADP [cytosol] + Gly asn L [cytosol] + H+ [cytosol] + Phosphate [cytosol]
   Genes: NOCFIE_02310 and NOCFIE_02311 and NOCFIE_02312 and NOCFIE_02314
   MetaNetX MNXR97479

26. Ethanesulfonate transport via ABC system
   ATP [cytosol] + Ethanesulfonate [extracellular space] + H2O [cytosol] -> ADP [cytosol] + Ethanesulfonate [cytosol] + H+ [cytosol] + Phosphate [cytosol]
   Genes: NOCFIE_00718 and NOCFIE_01624 and NOCFIE_02579
   MetaNetX MNXR97977

27. Iron (II) transport via ABC system
   ATP [cytosol] + Fe2+ [extracellular space] + H2O [cytosol] -> ADP [cytosol] + Fe2+ [cytosol] + H+ [cytosol] + Phosphate [cytosol]
   Genes: NOCFIE_01444 or NOCFIE_01446 or NOCFIE_01447 or NOCFIE_01940 or NOCFIE_03289 or (NOCFIE_00422 and NOCFIE_01361 and NOCFIE_03289)
   MetaNetX MNXR99504

28. Iron transport from ferric-dicitrate via ABC system
   ATP [cytosol] + Fe(III)dicitrate [extracellular space] + H2O [cytosol] -> ADP [cytosol] + 2 Citrate [cytosol] + Iron (Fe3+) [cytosol] + H+ [cytosol] + Phosphate [cytosol]
   Genes: NOCFIE_00422 and NOCFIE_01361

29. Ferric iron uptake, plasma membrane
   Iron (Fe3+) [extracellular space] <-> Iron (Fe3+) [cytosol]
   Genes: NOCFIE_04610 or (NOCFIE_04607 and NOCFIE_04608)
   Rhea 34971, 34972; MetaNetX MNXR99522

30. Iron (III) transport via ABC system, EC 3.6.3.30
   ATP [cytosol] + Iron (Fe3+) [extracellular space] + H2O [cytosol] -> ADP [cytosol] + Iron (Fe3+) [cytosol] + H+ [cytosol] + Phosphate [cytosol]
   Genes: NOCFIE_03394
   Rhea 12332, 12333; MetaNetX MNXR99525

31. Iron  III  dicitrate transport via ABC system
   ATP [cytosol] + 2 Citrate [extracellular space] + Iron (Fe3+) [extracellular space] + H2O [cytosol] -> ADP [cytosol] + 2 Citrate [cytosol] + Iron (Fe3+) [cytosol] + H+ [cytosol] + Phosphate [cytosol]
   Genes: NOCFIE_03168 or NOCFIE_03169 or (NOCFIE_03168 and NOCFIE_03169) or (NOCFIE_00415 and NOCFIE_01359 and NOCFIE_01362)
   MetaNetX MNXR99538

32. Formate transport in via proton symport
   Formate [extracellular space] + H+ [extracellular space] -> Formate [cytosol] + H+ [cytosol]
   Genes: NOCFIE_03192
   MetaNetX MNXR99621

33. D-fructose transport via PEP:Pyr PTS
   D-Fructose [extracellular space] + Phosphoenolpyruvate [cytosol] -> D-Fructose 1-phosphate [cytosol] + Pyruvate [cytosol]
   Genes: NOCFIE_01421 or NOCFIE_02230 or (NOCFIE_01420 and NOCFIE_02230) or (NOCFIE_01420 and NOCFIE_01829 and NOCFIE_02230)
   MetaNetX MNXR99661

34. D-galactonate transport via proton symport, reversible
   D-Galactonate [extracellular space] + H+ [extracellular space] -> D-Galactonate [cytosol] + H+ [cytosol]
   Rhea 29835, 29836; MetaNetX MNXR99960

35. Galactomannan transport via ABC system
   ATP [cytosol] + Galactomannan(n=4 repeat units mannose, alpha-1,4 man) [extracellular space] + H2O [cytosol] -> ADP [cytosol] + Galactomannan(n=4 repeat units mannose, alpha-1,4 man) [cytosol] + H+ [cytosol] + Phosphate [cytosol]
   Genes: NOCFIE_01293 and NOCFIE_01295 and NOCFIE_01296 and NOCFIE_02312 and NOCFIE_02313
   MetaNetX MNXR99989

36. Galactomannan transport via ABC system
   ATP [cytosol] + Galactomannan(n=6 repeat units mannose, alpha-1,4 man) [extracellular space] + H2O [cytosol] -> ADP [cytosol] + Galactomannan(n=6 repeat units mannose, alpha-1,4 man) [cytosol] + H+ [cytosol] + Phosphate [cytosol]
   Genes: NOCFIE_01293 and NOCFIE_01295 and NOCFIE_01296 and NOCFIE_02312 and NOCFIE_02313
   MetaNetX MNXR99994

37. Galactitol transport via PEP:Pyr PTS
   Galactitol [extracellular space] + Phosphoenolpyruvate [cytosol] -> Galactitol 1-phosphate [cytosol] + Pyruvate [cytosol]
   Genes: NOCFIE_02230 or (NOCFIE_01420 and NOCFIE_02230)
   MetaNetX MNXR100018

38. D-galactose transport via ABC system, EC 3.6.3.17
   ATP [cytosol] + D-Galactose [extracellular space] + H2O [cytosol] -> ADP [cytosol] + D-Galactose [cytosol] + H+ [cytosol] + Phosphate [cytosol]
   Genes: NOCFIE_00565 and NOCFIE_03799
   MetaNetX MNXR100023

39. D-glucosamine transport via PEP:Pyr PTS
   D-Glucosamine [extracellular space] + Phosphoenolpyruvate [cytosol] -> D-Glucosamine 6-phosphate [cytosol] + Pyruvate [cytosol]
   Genes: NOCFIE_02230 or (NOCFIE_01420 and NOCFIE_02230)
   MetaNetX MNXR100034

40. Glucomannan transport via ABC system
   ATP [cytosol] + Glucomannan (n=4 repeat units, glc beta-1,4 man) [extracellular space] + H2O [cytosol] -> ADP [cytosol] + Glucomannan (n=4 repeat units, glc beta-1,4 man) [cytosol] + H+ [cytosol] + Phosphate [cytosol]
   Genes: NOCFIE_01293 and NOCFIE_01295 and NOCFIE_01296 and NOCFIE_02312 and NOCFIE_02313
   MetaNetX MNXR100182

41. Glucomannan transport via ABC system
   ATP [cytosol] + Glucomannan (n=6 repeat units, glc beta-1,4 man) [extracellular space] + H2O [cytosol] -> ADP [cytosol] + Glucomannan (n=6 repeat units, glc beta-1,4 man) [cytosol] + H+ [cytosol] + Phosphate [cytosol]
   Genes: NOCFIE_01293 and NOCFIE_01295 and NOCFIE_01296 and NOCFIE_02312 and NOCFIE_02313
   MetaNetX MNXR100187

42. D-glucose transport via ABC system, EC 3.6.3.17
   ATP [cytosol] + D-Glucose [extracellular space] + H2O [cytosol] -> ADP [cytosol] + D-Glucose [cytosol] + H+ [cytosol] + Phosphate [cytosol]
   Genes: (NOCFIE_00565 and NOCFIE_03799) or (NOCFIE_00359 and NOCFIE_03402 and NOCFIE_03403) or (NOCFIE_03210 and NOCFIE_03652 and NOCFIE_03653) or (NOCFIE_01317 and NOCFIE_02323 and NOCFIE_03217 and NOCFIE_03652)
   MetaNetX MNXR100236

43. D-glucose transport via PEP:Pyr PTS
   D-Glucose [extracellular space] + Phosphoenolpyruvate [cytosol] -> D-Glucose 6-phosphate [cytosol] + Pyruvate [cytosol]
   Genes: NOCFIE_02230 or (NOCFIE_01420 and NOCFIE_02230)
   MetaNetX MNXR100237

44. L-glutamine transport via ABC system, EC 3.6.3.21
   ATP [cytosol] + L-Glutamine [extracellular space] + H2O [cytosol] -> ADP [cytosol] + L-Glutamine [cytosol] + H+ [cytosol] + Phosphate [cytosol]
   Genes: NOCFIE_02553 or NOCFIE_02916 or (NOCFIE_02916 and NOCFIE_04690 and NOCFIE_04691)
   Rhea 29895, 29896; MetaNetX MNXR100258

45. Glucan transport via ATP transporter
   ATP [cytosol] + Beta-1,3/1,4-glucan (Barley, n=6, Glc beta1->3,4 Glc) [extracellular space] + H2O [cytosol] -> ADP [cytosol] + Beta-1,3/1,4-glucan (Barley, n=6, Glc beta1->3,4 Glc) [cytosol] + H+ [cytosol] + Phosphate [cytosol]
   Genes: NOCFIE_00741 and NOCFIE_00743 and NOCFIE_02937 and NOCFIE_02938 and NOCFIE_02940
   MetaNetX MNXR100279

46. Glucan transport via ATP transporter
   ATP [cytosol] + Beta-1,3/1,4-glucan (Barley, n=4, Glc beta1->3,4 Glc) [extracellular space] + H2O [cytosol] -> ADP [cytosol] + Beta-1,3/1,4-glucan (Barley, n=4, Glc beta1->3,4 Glc) [cytosol] + H+ [cytosol] + Phosphate [cytosol]
   Genes: NOCFIE_00741 and NOCFIE_00743 and NOCFIE_02937 and NOCFIE_02938 and NOCFIE_02940
   MetaNetX MNXR100280

47. L-glutamate transport via ABC system, EC 3.6.3.21
   ATP [cytosol] + L-Glutamate [extracellular space] + H2O [cytosol] -> ADP [cytosol] + L-Glutamate [cytosol] + H+ [cytosol] + Phosphate [cytosol]
   Genes: NOCFIE_02916 or (NOCFIE_01701 and NOCFIE_03129)
   Rhea 29035, 29036; MetaNetX MNXR100299

48. Na+/glutamate symport
   L-Glutamate [extracellular space] + Sodium [extracellular space] -> L-Glutamate [cytosol] + Sodium [cytosol]
   Genes: NOCFIE_00428
   Rhea 29031, 29032; MetaNetX MNXR100285

49. Glycine betaine transport via ABC system
   ATP [cytosol] + Glycine betaine [extracellular space] + H2O [cytosol] -> ADP [cytosol] + Glycine betaine [cytosol] + H+ [cytosol] + Phosphate [cytosol]
   Genes: NOCFIE_04622
   Rhea 32783, 32784; MetaNetX MNXR100314

50. Sn-Glycerol 3-phosphate transport via ABC system, EC 3.6.3.20
   ATP [cytosol] + Glycerol 3-phosphate [extracellular space] + H2O [cytosol] -> ADP [cytosol] + Glycerol 3-phosphate [cytosol] + H+ [cytosol] + Phosphate [cytosol]
   Genes: (NOCFIE_02321 and NOCFIE_02539 and NOCFIE_04664) or (NOCFIE_00736 and NOCFIE_02544 and NOCFIE_03219 and NOCFIE_03652)
   Rhea 21668, 21669; MetaNetX MNXR100320

51. Glycine transport via ABC system
   ATP [cytosol] + Glycine [periplasm] + H2O [cytosol] -> ADP [cytosol] + Glycine [cytosol] + H+ [cytosol] + Phosphate [cytosol]
   Genes: (NOCFIE_00313 and NOCFIE_00314 and NOCFIE_00315 and NOCFIE_00316) or (NOCFIE_02190 and NOCFIE_02191 and NOCFIE_02192 and NOCFIE_02193 and NOCFIE_02197)
   MetaNetX MNXR100367

52. Glutathione transport
   ATP [cytosol] + Reduced glutathione [extracellular space] + H2O [cytosol] -> ADP [cytosol] + Reduced glutathione [cytosol] + H+ [cytosol] + Phosphate [cytosol]
   Genes: NOCFIE_03926 or (NOCFIE_00168 and NOCFIE_02798) or (NOCFIE_02798 and NOCFIE_03924) or (NOCFIE_03129 and NOCFIE_04691) or (NOCFIE_04691 and NOCFIE_04692)

53. H2s transport (diffusion)
   Hydrogen sulfide [cytosol] <-> Hydrogen sulfide [extracellular space]
   Genes: none (spontaneous)
   MetaNetX MNXR100494

54. Heme transport via ABC system, EC 3.6.3.41
   ATP [cytosol] + H2O [cytosol] + Protoheme [extracellular space] -> ADP [cytosol] + H+ [cytosol] + Protoheme [cytosol] + Phosphate [cytosol]
   Genes: NOCFIE_02002
   Rhea 19261, 19262; MetaNetX MNXR100597

55. Hexanesulfonate transport via ABC system
   ATP [cytosol] + H2O [cytosol] + Hexanesulfonate [extracellular space] -> ADP [cytosol] + H+ [cytosol] + Hexanesulfonate [cytosol] + Phosphate [cytosol]
   Genes: NOCFIE_00718 and NOCFIE_01624 and NOCFIE_02579
   MetaNetX MNXR100620

56. L-histidine transport via ABC system, EC 3.6.3.21
   ATP [cytosol] + H2O [cytosol] + L-Histidine [extracellular space] -> ADP [cytosol] + H+ [cytosol] + L-Histidine [cytosol] + Phosphate [cytosol]
   Genes: NOCFIE_02916 or NOCFIE_03365 or NOCFIE_03366 or NOCFIE_03367
   Rhea 29891, 29892; MetaNetX MNXR100644

57. L-isoleucine transport via ABC system
   ATP [cytosol] + H2O [cytosol] + L-Isoleucine [extracellular space] -> ADP [cytosol] + H+ [cytosol] + L-Isoleucine [cytosol] + Phosphate [cytosol]
   Genes: NOCFIE_02916 or (NOCFIE_01340 and NOCFIE_01343 and NOCFIE_04168 and NOCFIE_04169 and NOCFIE_04171)
   Rhea 29819, 29820; MetaNetX MNXR100821

58. L isoleucine reversible transport via proton symport
   H+ [extracellular space] + L-Isoleucine [extracellular space] -> H+ [cytosol] + L-Isoleucine [cytosol]
   Genes: NOCFIE_04418
   MetaNetX MNXR100822

59. Inositol transport in via ABC transport
   ATP [cytosol] + H2O [cytosol] + Myo-Inositol [extracellular space] -> ADP [cytosol] + H+ [cytosol] + Myo-Inositol [cytosol] + Phosphate [cytosol]
   Genes: NOCFIE_00566 and NOCFIE_01562 and NOCFIE_01574 and NOCFIE_01575
   MetaNetX MNXR100846

60. Isethionate transport via ABC system
   ATP [cytosol] + H2O [cytosol] + Isethionate [extracellular space] -> ADP [cytosol] + H+ [cytosol] + Isethionate [cytosol] + Phosphate [cytosol]
   Genes: NOCFIE_00718 and NOCFIE_01624 and NOCFIE_02579
   MetaNetX MNXR100880

61. Potassium ABC transporter, EC 3.6.3.10, 3.6.3.12
   ATP [cytosol] + H2O [cytosol] + Potassium [extracellular space] -> ADP [cytosol] + H+ [cytosol] + Potassium [cytosol] + Phosphate [cytosol]
   Genes: NOCFIE_00686 or (NOCFIE_00686 and NOCFIE_00687)
   Rhea 16777, 16778; MetaNetX MNXR100657

62. Lactose transport via ABC system (import)
   ATP [cytosol] + H2O [cytosol] + Lactose [extracellular space] -> ADP [cytosol] + H+ [cytosol] + Lactose [cytosol] + Phosphate [cytosol]
   Genes: (NOCFIE_00735 and NOCFIE_01763 and NOCFIE_01765) or (NOCFIE_03210 and NOCFIE_03652 and NOCFIE_03653) or (NOCFIE_00741 and NOCFIE_00742 and NOCFIE_02937 and NOCFIE_02938 and NOCFIE_02941)
   MetaNetX MNXR101024

63. Cysteate transport via ABC system
   L-Cysteate [extracellular space] + ATP [cytosol] + H2O [cytosol] -> L-Cysteate [cytosol] + ADP [cytosol] + H+ [cytosol] + Phosphate [cytosol]
   Genes: NOCFIE_00718 and NOCFIE_01624 and NOCFIE_02579
   MetaNetX MNXR101033

64. L-leucine transport via ABC system
   ATP [cytosol] + H2O [cytosol] + L-Leucine [extracellular space] -> ADP [cytosol] + H+ [cytosol] + L-Leucine [cytosol] + Phosphate [cytosol]
   Genes: NOCFIE_02916 or (NOCFIE_01340 and NOCFIE_01343 and NOCFIE_04168 and NOCFIE_04169 and NOCFIE_04171)
   Rhea 29807, 29808; MetaNetX MNXR101054

65. L leucine reversible transport via proton symport
   H+ [extracellular space] + L-Leucine [extracellular space] -> H+ [cytosol] + L-Leucine [cytosol]
   Genes: NOCFIE_04418
   MetaNetX MNXR101055

66. Laminoribiose transport via ABC-transporter
   ATP [cytosol] + H2O [cytosol] + Laminaribiose [extracellular space] -> ADP [cytosol] + H+ [cytosol] + Laminaribiose [cytosol] + Phosphate [cytosol]
   Genes: (NOCFIE_00565 and NOCFIE_03799) or (NOCFIE_00677 and NOCFIE_02640 and NOCFIE_02642)
   MetaNetX MNXR101099

67. L lysine transport out via proton antiport reversible
   H+ [extracellular space] + L-Lysine [cytosol] -> H+ [cytosol] + L-Lysine [extracellular space]
   Genes: NOCFIE_02009 or NOCFIE_02721 or NOCFIE_04112
   MetaNetX MNXR101267

68. MALTHPabc
   ATP [cytosol] + H2O [cytosol] + Maltoheptaose [extracellular space] -> ADP [cytosol] + H+ [cytosol] + Maltoheptaose [cytosol] + Phosphate [cytosol]
   Genes: NOCFIE_00359 and NOCFIE_03402 and NOCFIE_03403
   MetaNetX MNXR101352

69. Maltohexaose transport via ABC system
   ATP [cytosol] + H2O [cytosol] + Maltohexaose [extracellular space] -> ADP [cytosol] + H+ [cytosol] + Maltohexaose [cytosol] + Phosphate [cytosol]
   Genes: NOCFIE_00565 and NOCFIE_01479
   MetaNetX MNXR101353

70. Maltotriose transport via ABC system, EC 3.6.3
   ATP [cytosol] + H2O [cytosol] + Maltotriose [extracellular space] -> ADP [cytosol] + H+ [cytosol] + Maltotriose [cytosol] + Phosphate [cytosol]
   Genes: (NOCFIE_00565 and NOCFIE_01479) or (NOCFIE_00565 and NOCFIE_03799)
   MetaNetX MNXR101358

71. Maltose transport via ABC system, EC 3.6.3.19
   ATP [cytosol] + H2O [cytosol] + Maltose [extracellular space] -> ADP [cytosol] + H+ [cytosol] + Maltose [cytosol] + Phosphate [cytosol]
   Genes: NOCFIE_00565 or NOCFIE_01479 or (NOCFIE_00565 and NOCFIE_03799) or (NOCFIE_01584 and NOCFIE_04210) or (NOCFIE_00359 and NOCFIE_03402 and NOCFIE_03403) or (NOCFIE_00565 and NOCFIE_01500 and NOCFIE_03799) or (NOCFIE_01500 and NOCFIE_01562 and NOCFIE_03799) or (NOCFIE_03210 and NOCFIE_03652 and NOCFIE_03653) or (NOCFIE_01317 and NOCFIE_02323 and NOCFIE_03217 and NOCFIE_03652)
   Rhea 22132, 22133; MetaNetX MNXR101362

72. Maltose transport via PEP:Pyr PTS
   Maltose [extracellular space] + Phosphoenolpyruvate [cytosol] -> Maltose 6'-phosphate [cytosol] + Pyruvate [cytosol]
   Genes: NOCFIE_02230 or (NOCFIE_01420 and NOCFIE_02230)
   MetaNetX MNXR101363

73. Mannobiose transport via ABC transporter
   ATP [cytosol] + H2O [cytosol] + Mannobiose (beta-1,4) [extracellular space] -> ADP [cytosol] + H+ [cytosol] + Mannobiose (beta-1,4) [cytosol] + Phosphate [cytosol]
   Genes: (NOCFIE_00676 and NOCFIE_00700 and NOCFIE_02641) or (NOCFIE_00676 and NOCFIE_00696 and NOCFIE_00700 and NOCFIE_02641)
   MetaNetX MNXR101393

74. Mannotriose transport via ABC transporter
   ATP [cytosol] + H2O [cytosol] + Mannotriose (beta-1,4) [extracellular space] -> ADP [cytosol] + H+ [cytosol] + Mannotriose (beta-1,4) [cytosol] + Phosphate [cytosol]
   Genes: NOCFIE_00676 and NOCFIE_00700 and NOCFIE_02641
   MetaNetX MNXR101398

75. Mannotetraose transport via ABC transporter
   ATP [cytosol] + H2O [cytosol] + Mannotetraose [extracellular space] -> ADP [cytosol] + H+ [cytosol] + Mannotetraose [cytosol] + Phosphate [cytosol]
   Genes: NOCFIE_00676 and NOCFIE_00700 and NOCFIE_02641
   MetaNetX MNXR101399

76. D-mannose transport via PEP:Pyr PTS
   D-Mannose [extracellular space] + Phosphoenolpyruvate [cytosol] -> D-Mannose 6-phosphate [cytosol] + Pyruvate [cytosol]
   Genes: NOCFIE_01421 or NOCFIE_01829 or NOCFIE_02230 or (NOCFIE_01420 and NOCFIE_02230)
   MetaNetX MNXR101401

77. Melibiose transport via ABC system (import)
   ATP [cytosol] + H2O [cytosol] + Melibiose [extracellular space] -> ADP [cytosol] + H+ [cytosol] + Melibiose [cytosol] + Phosphate [cytosol]
   Genes: NOCFIE_00565 and NOCFIE_03799
   MetaNetX MNXR138586

78. D-methionine transport via ABC system
   ATP [cytosol] + H2O [cytosol] + D-Methionine [extracellular space] -> ADP [cytosol] + H+ [cytosol] + D-Methionine [cytosol] + Phosphate [cytosol]
   Genes: NOCFIE_00702 or NOCFIE_00703 or (NOCFIE_00701 and NOCFIE_02443)
   Rhea 29767, 29768; MetaNetX MNXR101472

79. L methionine S oxide transport via ABC system
   ATP [cytosol] + H2O [cytosol] + L Methionine S oxide [extracellular space] -> ADP [cytosol] + H+ [cytosol] + L Methionine S oxide [cytosol] + Phosphate [cytosol]
   Genes: NOCFIE_00703
   MetaNetX MNXR101482

80. L-methionine transport via ABC system
   ATP [cytosol] + H2O [cytosol] + L-Methionine [extracellular space] -> ADP [cytosol] + H+ [cytosol] + L-Methionine [cytosol] + Phosphate [cytosol]
   Genes: NOCFIE_00702 or NOCFIE_00703 or NOCFIE_02916
   Rhea 29779, 29780; MetaNetX MNXR101489

81. Magnesium transport in/out via permease (no H+)
   Magnesium [cytosol] <-> Magnesium [extracellular space]
   Genes: NOCFIE_01077 or NOCFIE_03448
   Rhea 29827, 29828; MetaNetX MNXR101507

82. Mannitol transport via PEP:Pyr PTS
   D-Mannitol [extracellular space] + Phosphoenolpyruvate [cytosol] -> D-Mannitol 1-phosphate [cytosol] + Pyruvate [cytosol]
   Genes: NOCFIE_02230 or (NOCFIE_01420 and NOCFIE_02230)
   MetaNetX MNXR101677

83. Manganese transport via ABC system, EC 3.6.3.35
   ATP [cytosol] + H2O [cytosol] + Manganese [extracellular space] -> ADP [cytosol] + H+ [cytosol] + Manganese [cytosol] + Phosphate [cytosol]
   Genes: NOCFIE_04111
   Rhea 17365, 17366; MetaNetX MNXR101680

84. Methanesulfonate transport via ABC system
   ATP [cytosol] + H2O [cytosol] + Methanesulfonate [extracellular space] -> ADP [cytosol] + H+ [cytosol] + Methanesulfonate [cytosol] + Phosphate [cytosol]
   Genes: NOCFIE_00718 and NOCFIE_01624 and NOCFIE_02579
   MetaNetX MNXR101741

85. Sodium proton antiporter (H:NA is 2)
   2 H+ [extracellular space] + Sodium [cytosol] -> 2 H+ [cytosol] + Sodium [extracellular space]
   Genes: NOCFIE_00903 or (NOCFIE_00906 and NOCFIE_00908)
   Rhea 29251, 29252; MetaNetX MNXR101915

86. Nickel transport via ABC system, EC 3.6.3.24
   ATP [cytosol] + H2O [cytosol] + Nickel [extracellular space] -> ADP [cytosol] + H+ [cytosol] + Nickel [cytosol] + Phosphate [cytosol]
   Genes: NOCFIE_00705 or (NOCFIE_00699 and NOCFIE_02954 and NOCFIE_03924 and NOCFIE_04682)
   Rhea 15557, 15558; MetaNetX MNXR101959

87. Octadecenoate transport via proton symport
   H+ [periplasm] + Octadecenoate (n-C18:1) [periplasm] -> H+ [cytosol] + Octadecenoate (n-C18:1) [cytosol]
   MetaNetX MNXR102143

88. Phosphate transport via ABC system, EC 3.6.3.27
   ATP [cytosol] + H2O [cytosol] + Phosphate [extracellular space] -> ADP [cytosol] + H+ [cytosol] + 2 Phosphate [cytosol]
   Genes: NOCFIE_03637 or (NOCFIE_03638 and NOCFIE_03639)
   Rhea 24440, 24441; MetaNetX MNXR102870

89. Tripeptide Opp3 transport
   ATP [cytosol] + H2O [cytosol] + Proline-histidine-glutamine tripeptide [extracellular space] -> ADP [cytosol] + H+ [cytosol] + Phosphate [cytosol] + Proline-histidine-glutamine tripeptide [cytosol]
   Genes: NOCFIE_02310 and NOCFIE_02312 and NOCFIE_04670

90. L-proline transport via ABC system
   ATP [cytosol] + H2O [cytosol] + L-Proline [extracellular space] -> ADP [cytosol] + H+ [cytosol] + Phosphate [cytosol] + L-Proline [cytosol]
   Genes: NOCFIE_02916 or NOCFIE_04622
   Rhea 29815, 29816; MetaNetX MNXR103210

91. Putrescine transport via ABC system, EC 3.6.3.31
   ATP [cytosol] + H2O [cytosol] + Putrescine [extracellular space] -> ADP [cytosol] + H+ [cytosol] + Phosphate [cytosol] + Putrescine [cytosol]
   Genes: NOCFIE_00532 or NOCFIE_02165 or NOCFIE_02547 or NOCFIE_03153 or NOCFIE_03394 or (NOCFIE_00529 and NOCFIE_04584) or (NOCFIE_00530 and NOCFIE_01560) or (NOCFIE_00530 and NOCFIE_03394) or (NOCFIE_00532 and NOCFIE_01563 and NOCFIE_04585)
   Rhea 29995, 29996; MetaNetX MNXR103338

92. Riboflavin transport in via proton symport
   H+ [extracellular space] + Riboflavin C17H20N4O6 [extracellular space] -> H+ [cytosol] + Riboflavin C17H20N4O6 [cytosol]
   MetaNetX MNXR104030

93. L-rhamnose transport (ATP-dependent)
   ATP [cytosol] + H2O [cytosol] + L-Rhamnose [extracellular space] -> ADP [cytosol] + H+ [cytosol] + Phosphate [cytosol] + L-Rhamnose [cytosol]
   Genes: NOCFIE_02982 and NOCFIE_02983 and NOCFIE_03184 and NOCFIE_03301 and NOCFIE_03302
   MetaNetX MNXR104040

94. Tripeptide transport
   ATP [cytosol] + H2O [cytosol] + Serine-glutamine-glycine tripeptide [extracellular space] -> ADP [cytosol] + H+ [cytosol] + Phosphate [cytosol] + Serine-glutamine-glycine tripeptide [cytosol]
   Genes: NOCFIE_02310 and NOCFIE_02312 and NOCFIE_04670

95. L-serine transport via ABC system (periplasm)
   ATP [cytosol] + H2O [cytosol] + L-Serine [periplasm] -> ADP [cytosol] + H+ [cytosol] + Phosphate [cytosol] + L-Serine [cytosol]
   Genes: NOCFIE_02190 and NOCFIE_02191 and NOCFIE_02192 and NOCFIE_02193 and NOCFIE_02197
   MetaNetX MNXR104351

96. SKMt2
   H+ [extracellular space] + Shikimate [extracellular space] -> H+ [cytosol] + Shikimate [cytosol]
   Genes: NOCFIE_04395
   Rhea 28971, 28972; MetaNetX MNXR104393

97. Siderophore Mediated Iron Acquisition: Staphyloferrin B transport via ABC
   ATP [cytosol] + H2O [cytosol] + Iron bound extracellular staphyloferrin A [extracellular space] -> ADP [cytosol] + Fe2+ [cytosol] + H+ [cytosol] + Phosphate [cytosol] + Staphyloferrin A [cytosol]
   Genes: NOCFIE_03289

98. Siderophore Mediated Iron Acquisition: Staphyloferrin A export
   ATP [cytosol] + H2O [cytosol] + Staphyloferrin A [cytosol] -> ADP [cytosol] + H+ [cytosol] + Phosphate [cytosol] + Staphyloferrin A [extracellular space]
   Genes: NOCFIE_00422 and NOCFIE_01361 and NOCFIE_03289

99. STFRNAt
   Staphyloferrin A [cytosol] -> Staphyloferrin A [extracellular space]
   Genes: NOCFIE_00811

100. Sulfate transport in via proton symport
   H+ [extracellular space] + Sulfate [extracellular space] -> H+ [cytosol] + Sulfate [cytosol]
   Genes: NOCFIE_02258 or NOCFIE_02414
   Rhea 28574, 28575; MetaNetX MNXR104466

101. Spermidine transport via ABC system, EC 3.6.3.31
   ATP [cytosol] + H2O [cytosol] + Spermidine [extracellular space] -> ADP [cytosol] + H+ [cytosol] + Phosphate [cytosol] + Spermidine [cytosol]
   Genes: NOCFIE_01560 or NOCFIE_02547 or (NOCFIE_00529 and NOCFIE_04584) or (NOCFIE_00530 and NOCFIE_03394) or (NOCFIE_00532 and NOCFIE_01563 and NOCFIE_04585)
   Rhea 29999, 30000; MetaNetX MNXR104494

102. Sucrose transport via PEP:Pyr PTS
   Phosphoenolpyruvate [cytosol] + Sucrose [extracellular space] -> Pyruvate [cytosol] + Sucrose 6-phosphate [cytosol]
   Genes: NOCFIE_02230 or (NOCFIE_01420 and NOCFIE_02230)
   MetaNetX MNXR104643

103. Sulfoacetate transport via ABC system
   ATP [cytosol] + H2O [cytosol] + Sulfoacetate [extracellular space] -> ADP [cytosol] + H+ [cytosol] + Phosphate [cytosol] + Sulfoacetate [cytosol]
   Genes: NOCFIE_00718 and NOCFIE_01624 and NOCFIE_02579
   MetaNetX MNXR104645

104. Sulfate transport via ABC system, EC 3.6.3.25
   ATP [cytosol] + H2O [cytosol] + Sulfate [extracellular space] -> ADP [cytosol] + H+ [cytosol] + Phosphate [cytosol] + Sulfate [cytosol]
   Genes: NOCFIE_03272 or NOCFIE_03394 or (NOCFIE_01560 and NOCFIE_03395) or (NOCFIE_03266 and NOCFIE_03270 and NOCFIE_03271 and NOCFIE_03272)
   Rhea 10192, 10193; MetaNetX MNXR104655

105. Taurine transport via ABC system, EC 3.6.3.36
   ATP [cytosol] + H2O [cytosol] + Taurine [extracellular space] -> ADP [cytosol] + H+ [cytosol] + Phosphate [cytosol] + Taurine [cytosol]
   Genes: NOCFIE_01173 or NOCFIE_02923 or NOCFIE_02924 or (NOCFIE_02579 and NOCFIE_02580) or (NOCFIE_00718 and NOCFIE_01624 and NOCFIE_02579)
   Rhea 14613, 14614; MetaNetX MNXR104732

106. Trehalose  transport via ABC system
   ATP [cytosol] + H2O [cytosol] + Trehalose [extracellular space] -> ADP [cytosol] + H+ [cytosol] + Phosphate [cytosol] + Trehalose [cytosol]
   Genes: (NOCFIE_00565 and NOCFIE_03799) or (NOCFIE_00359 and NOCFIE_03402 and NOCFIE_03403)
   MetaNetX MNXR104930

107. Trehalose transport via PEP:Pyr PTS, EC 2.7.1.69
   Phosphoenolpyruvate [cytosol] + Trehalose [extracellular space] -> Pyruvate [cytosol] + Alpha,alpha'-Trehalose 6-phosphate [cytosol]
   Genes: NOCFIE_02230 or (NOCFIE_01420 and NOCFIE_02230)
   MetaNetX MNXR104931

108. Thiosulfate permease
   H+ [extracellular space] + Thiosulfate [extracellular space] -> H+ [cytosol] + Thiosulfate [cytosol]
   Genes: NOCFIE_03704

109. Thiosulfate transport via ABC system, EC 3.6.3.25
   ATP [cytosol] + H2O [cytosol] + Thiosulfate [extracellular space] -> ADP [cytosol] + H+ [cytosol] + Phosphate [cytosol] + Thiosulfate [cytosol]
   Genes: NOCFIE_01560 and NOCFIE_03395
   Rhea 29871, 29872; MetaNetX MNXR104964

110. Tetracyline/H+ Antiport
   H+ [extracellular space] + Tetracycline [cytosol] -> H+ [cytosol] + Tetracycline [extracellular space]
   Genes: NOCFIE_04350

111. L-valine transport via ABC system
   ATP [cytosol] + H2O [cytosol] + L-Valine [extracellular space] -> ADP [cytosol] + H+ [cytosol] + Phosphate [cytosol] + L-Valine [cytosol]
   Genes: NOCFIE_02916 or (NOCFIE_01340 and NOCFIE_01343 and NOCFIE_04168 and NOCFIE_04169 and NOCFIE_04171)
   Rhea 29803, 29804; MetaNetX MNXR105187

112. L valine reversible transport via proton symport
   H+ [extracellular space] + L-Valine [extracellular space] -> H+ [cytosol] + L-Valine [cytosol]
   Genes: NOCFIE_04418
   MetaNetX MNXR105188

113. Xylotriose ABC transport
   ATP [cytosol] + H2O [cytosol] + Xylotriose [extracellular space] -> ADP [cytosol] + H+ [cytosol] + Phosphate [cytosol] + Xylotriose [cytosol]
   Genes: NOCFIE_00739 and NOCFIE_00743 and NOCFIE_02938 and NOCFIE_02940
   MetaNetX MNXR105250

114. Oligo-xylan ABC transport
   ATP [cytosol] + H2O [cytosol] + Xylan (4 backbone units, 1 glcur side chain) [extracellular space] -> ADP [cytosol] + H+ [cytosol] + Phosphate [cytosol] + Xylan (4 backbone units, 1 glcur side chain) [cytosol]
   Genes: (NOCFIE_00739 and NOCFIE_00743 and NOCFIE_02938 and NOCFIE_02940) or (NOCFIE_02817 and NOCFIE_02983 and NOCFIE_03184 and NOCFIE_03301 and NOCFIE_03304)
   MetaNetX MNXR105251

115. Xylobiose ABC transport
   ATP [cytosol] + H2O [cytosol] + Xylobiose [extracellular space] -> ADP [cytosol] + H+ [cytosol] + Phosphate [cytosol] + Xylobiose [cytosol]
   Genes: NOCFIE_00739 and NOCFIE_00743 and NOCFIE_02938 and NOCFIE_02940
   MetaNetX MNXR105252

116. D-xylose transport via ABC system
   ATP [cytosol] + H2O [cytosol] + D-Xylose [extracellular space] -> ADP [cytosol] + H+ [cytosol] + Phosphate [cytosol] + D-Xylose [cytosol]
   Genes: (NOCFIE_01369 and NOCFIE_02627 and NOCFIE_02629) or (NOCFIE_00739 and NOCFIE_00743 and NOCFIE_02938 and NOCFIE_02940) or (NOCFIE_02817 and NOCFIE_02983 and NOCFIE_03184 and NOCFIE_03301 and NOCFIE_03304)
   Rhea 29899, 29900; MetaNetX MNXR105268

117. D-xylose transport in via proton symport
   H+ [extracellular space] + D-Xylose [extracellular space] -> H+ [cytosol] + D-Xylose [cytosol]
   Genes: NOCFIE_04210
   Rhea 28959, 28960; MetaNetX MNXR105271

118. Zinc transport via ABC system, EC 3.6.3.5
   ATP [cytosol] + H2O [cytosol] + Zinc [extracellular space] -> ADP [cytosol] + H+ [cytosol] + Phosphate [cytosol] + Zinc [cytosol]
   Genes: NOCFIE_00705 or NOCFIE_03659 or NOCFIE_03918
   Rhea 29795, 29796; MetaNetX MNXR105281

119. Acetoin transport via ABC system
   R Acetoin [extracellular space] + ATP [cytosol] + H2O [cytosol] -> R Acetoin [cytosol] + ADP [cytosol] + H+ [cytosol] + Phosphate [cytosol]
   Genes: NOCFIE_04320 or (NOCFIE_01591 and NOCFIE_01650 and NOCFIE_04321)
   MetaNetX MNXR95424

120. Acetoin efflux  via ABC system
   R Acetoin [cytosol] + ATP [cytosol] + H2O [cytosol] -> R Acetoin [extracellular space] + ADP [cytosol] + H+ [cytosol] + Phosphate [cytosol]
   Genes: NOCFIE_01591 and NOCFIE_01650 and NOCFIE_04321
   MetaNetX MNXR95425

121. Cobalt (Co+2) transport via diffusion (extracellular to cytoplasm)
   Co2+ [cytosol] <-> Co2+ [extracellular space]
   Genes: NOCFIE_01077
   Rhea 28578, 28579; MetaNetX MNXR96821

122. Cobalt transport via ABC system
   ATP [cytosol] + Co2+ [extracellular space] + H2O [cytosol] -> ADP [cytosol] + Co2+ [cytosol] + H+ [cytosol] + Phosphate [cytosol]
   Genes: NOCFIE_00705 or NOCFIE_03659 or NOCFIE_03702
   Rhea 32779, 32780; MetaNetX MNXR96862

123. D-ribose transport via ABC system, EC 3.6.3.17
   ATP [cytosol] + H2O [cytosol] + D-Ribose [extracellular space] -> ADP [cytosol] + H+ [cytosol] + Phosphate [cytosol] + D-Ribose [cytosol]
   Genes: NOCFIE_02629 or (NOCFIE_01369 and NOCFIE_02678) or (NOCFIE_00359 and NOCFIE_03402 and NOCFIE_03403) or (NOCFIE_00553 and NOCFIE_01368 and NOCFIE_02676) or (NOCFIE_01368 and NOCFIE_02676 and NOCFIE_02677) or (NOCFIE_01369 and NOCFIE_02676 and NOCFIE_02678) or (NOCFIE_02628 and NOCFIE_02676 and NOCFIE_02678) or (NOCFIE_03210 and NOCFIE_03652 and NOCFIE_03653) or (NOCFIE_01317 and NOCFIE_02323 and NOCFIE_03217 and NOCFIE_03652)
   Rhea 29903, 29904; MetaNetX MNXR104034

124. D ribose transport out via ABC system
   ATP [cytosol] + H2O [cytosol] + D-Ribose [cytosol] -> ADP [cytosol] + H+ [cytosol] + Phosphate [cytosol] + D-Ribose [extracellular space]
   Genes: NOCFIE_01369 and NOCFIE_02676 and NOCFIE_02678
   Rhea 29903, 29904; MetaNetX MNXR104035

Boundary reactions, extracellular space, both ways: L Arabinitol; Methanethiol; Coenzyme A; Chloride; 1-deoxy-D-xylulose.

Boundary reactions, extracellular space, leaves the system: Folate.

Subsystem: Transport